Lactobacillus reuteri strain 117r (Tjmoutinho/Lactobacillus): Fatty acid biosynthesis
Organism: Limosilactobacillus reuteri
18 reactions and 6 genes.
The model file names no subsystems; reactions are grouped by the subsystem or pathway that their identifiers have in BiGG, VMH, KEGG or MetaCyc, so a group may be only a fragment of its pathway.

1. Dodecanoyl-[acyl-carrier protein]:malonyl-CoA C-acyltransferase(decarboxylating, oxoacyl- and enoyl-reducing) (rxn05324_c), EC 1.3.1.9, 2.3.1.86
   NADH + 2 H+ + (2E)-Dodecenoyl-[acp] -> NAD + Dodecanoyl-ACP  (cytosol)
   Genes: 1598_._324_._peg_._1649 or 1598_._324_._peg_._1650

2. dodecanoyl-[acyl-carrier-protein]:malonyl-[acyl-carrier-protein] C-acyltransferase (decarboxylating) (rxn05345_c), EC 2.3.1.179, 2.3.1.180, 2.3.1.41
   Dodecanoyl-ACP + Malonyl-acyl-carrierprotein- -> CO2 + 3-oxotetradecanoyl-acp + ACP  (cytosol)
   Genes: (1598_._324_._peg_._1661 or 1598_._324_._peg_._1662) and 1598_._324_._peg_._1657

3. [Acyl-carrier-protein] acetyltransferase (rxn05458_c)
   CoA + H+ + hexadecanoyl-acp <-> Palmitoyl-CoA + ACP  (cytosol)
   Genes: 1598_._324_._peg_._1659

4. Malonyl-CoA:[acyl-carrier-protein] S-malonyltransferase (rxn05465_c), EC 2.3.1.39, 2.3.1.85, 2.3.1.86
   H+ + Malonyl-CoA + ACP <-> CoA + Malonyl-acyl-carrierprotein-  (cytosol)
   Genes: 1598_._324_._peg_._1659

5. butyryl-[acyl-carrier protein]:malonyl-[acyl-carrier-protein] C-acyltransferase (decarboxylating) (rxn05346_c), EC 2.3.1.179, 2.3.1.180, 2.3.1.41
   Butyryl-ACP + Malonyl-acyl-carrierprotein- -> CO2 + 3-Oxohexanoyl-[acp] + ACP  (cytosol)
   Genes: (1598_._324_._peg_._1661 or 1598_._324_._peg_._1662) and 1598_._324_._peg_._1657

6. acetyl-CoA:[acyl-carrier-protein] S-acetyltransferase (rxn05349_c), EC 2.3.1.179, 2.3.1.180, 2.3.1.38
   Acetyl-CoA + ACP <-> CoA + Acetyl-ACP  (cytosol)
   Genes: (1598_._324_._peg_._1661 or 1598_._324_._peg_._1662) and 1598_._324_._peg_._1657

7. Acyl-[acyl-carrier-protein]:malonyl-[acyl-carrier-protein] C-acyltransferase (decarboxylating) (rxn05347_c), EC 2.3.1.179, 2.3.1.180, 2.3.1.41
   Malonyl-acyl-carrierprotein- + Acetyl-ACP -> CO2 + Acetoacetyl-ACP + ACP  (cytosol)
   Genes: (1598_._324_._peg_._1661 or 1598_._324_._peg_._1662) and 1598_._324_._peg_._1657

8. hexanoyl-[acyl-carrier protein]:malonyl-[acyl-carrier-protein] C-acyltransferase (decarboxylating) (rxn05350_c), EC 2.3.1.179, 2.3.1.180, 2.3.1.41
   H+ + Hexanoyl-ACP + Malonyl-acyl-carrierprotein- -> CO2 + 3-oxooctanoyl-acp + ACP  (cytosol)
   Genes: (1598_._324_._peg_._1661 or 1598_._324_._peg_._1662) and 1598_._324_._peg_._1657

9. Decanoyl-[acyl-carrier protein]:malonyl-[acyl-carrier-protein] C-acyltransferase (decarboxylating) (rxn05348_c), EC 2.3.1.179, 2.3.1.180, 2.3.1.41
   Decanoyl-ACP + Malonyl-acyl-carrierprotein- -> CO2 + 3-oxododecanoyl-acp + ACP  (cytosol)
   Genes: (1598_._324_._peg_._1661 or 1598_._324_._peg_._1662) and 1598_._324_._peg_._1657

10. Tetradecanoyl-[acyl-carrier protein]:malonyl-[acyl-carrier-protein] C-acyltransferase (decarboxylating) (rxn05344_c), EC 2.3.1.179, 2.3.1.180, 2.3.1.41
   Myristoyl-ACP + Malonyl-acyl-carrierprotein- -> CO2 + 3-oxohexadecanoyl-acp + ACP  (cytosol)
   Genes: (1598_._324_._peg_._1661 or 1598_._324_._peg_._1662) and 1598_._324_._peg_._1657

11. Octanoyl-[acyl-carrier protein]:malonyl-[acyl-carrier-protein] C-acyltransferase (decarboxylating) (rxn05343_c), EC 2.3.1.179, 2.3.1.180, 2.3.1.41
   Octanoyl-ACP + Malonyl-acyl-carrierprotein- -> CO2 + 3-oxodecanoyl-acp + ACP  (cytosol)
   Genes: (1598_._324_._peg_._1661 or 1598_._324_._peg_._1662) and 1598_._324_._peg_._1657

12. Decanoyl-[acyl-carrier protein]:malonyl-CoA C-acyltransferase(decarboxylating, oxoacyl- and enoyl-reducing) (rxn05327_c), EC 1.3.1.9, 2.3.1.86
   NADH + 2 H+ + (2E)-Decenoyl-[acp] -> NAD + Decanoyl-ACP  (cytosol)
   Genes: 1598_._324_._peg_._1649 or 1598_._324_._peg_._1650

13. Butyryl-[acyl-carrier protein]:malonyl-CoA C-acyltransferase(decarboxylating, oxoacyl- and enoyl-reducing) (rxn05322_c), EC 1.3.1.9, 2.3.1.86
   NADH + 2 H+ + But-2-enoyl-[acyl-carrier protein] -> NAD + Butyryl-ACP  (cytosol)
   Genes: 1598_._324_._peg_._1649 or 1598_._324_._peg_._1650

14. rxn07579 (rxn07579_c), EC 1.3.1.-, 1.3.1.9
   NADH + H+ + (2E)-Octadecenoyl-[acp] <-> NAD + Stearoyl-[acyl-carrier protein]  (cytosol)
   Genes: 1598_._324_._peg_._1649 or 1598_._324_._peg_._1650

15. Octanoyl-[acyl-carrier protein]:malonyl-CoA C-acyltransferase(decarboxylating, oxoacyl- and enoyl-reducing) (rxn05325_c), EC 1.3.1.9, 2.3.1.86
   NADH + H+ + (2E)-Octenoyl-[acp] -> NAD + Octanoyl-ACP  (cytosol)
   Genes: 1598_._324_._peg_._1649 or 1598_._324_._peg_._1650

16. Hexadecanoyl-[acyl-carrier protein]:malonyl-CoA C-acyltransferase(decarboxylating, oxoacyl- and enoyl-reducing) (rxn05328_c), EC 1.3.1.9, 2.3.1.86
   NADH + H+ + (2E)-Hexadecenoyl-[acp] -> NAD + hexadecanoyl-acp  (cytosol)
   Genes: 1598_._324_._peg_._1649 or 1598_._324_._peg_._1650

17. Tetradecanoyl-[acyl-carrier protein]:malonyl-CoA C-acyltransferase(decarboxylating, oxoacyl- and enoyl-reducing) (rxn05323_c), EC 1.3.1.9, 2.3.1.86
   NADH + 2 H+ + (2E)-Tetradecenoyl-[acp] -> NAD + Myristoyl-ACP  (cytosol)
   Genes: 1598_._324_._peg_._1649 or 1598_._324_._peg_._1650

18. Hexanoyl-[acyl-carrier protein]:malonyl-CoA C-acyltransferase(decarboxylating, oxoacyl- and enoyl-reducing) (rxn05326_c), EC 1.3.1.9, 2.3.1.86
   NADH + H+ + (2E)-Hexenoyl-[acp] -> NAD + Hexanoyl-ACP  (cytosol)
   Genes: 1598_._324_._peg_._1649 or 1598_._324_._peg_._1650